Pantothenate and CoA biosynthesis in an organism or community that the file does not name
Subsystem of Prevotella_SEED_model (itsamit/BovineGut), a genome-scale metabolic model of an organism or community that the file does not name. It holds 13 reactions and 12 genes.
The model file names no subsystems; reactions are grouped by the subsystem or pathway that their identifiers have in BiGG, VMH, KEGG or MetaCyc, so a group may be only a fragment of its pathway.

- ATP + PAN <-> ADP + H+ + 4-phosphopantothenate in the cytosol_0. ATP:pantothenate 4'-phosphotransferase (EC 2.7.1.33), encoded by fig|6666666.670881.peg.2570 or fig|6666666.670881.peg.312.
- CTP + L-Cysteine + 4-phosphopantothenate -> PPi + CMP + 2 H+ + (R)-4'-Phosphopantothenoyl-L-cysteine in the cytosol_0. 4 Phosphopantothenate L cysteine ligase (EC 6.3.2.5), encoded by fig|6666666.670881.peg.2569.
- H+ + (R)-4'-Phosphopantothenoyl-L-cysteine -> CO2 + Phosphopantetheine in the cytosol_0. N-[(R)-4'-Phosphopantothenoyl]-L-cysteine carboxy-lyase (EC 4.1.1.36), encoded by fig|6666666.670881.peg.2569 and fig|6666666.670881.peg.2569.
- ATP + Phosphopantetheine <-> PPi + Dephospho-CoA in the cytosol_0. ATP:pantetheine-4'-phosphate adenylyltransferase (EC 2.7.7.3), encoded by fig|6666666.670881.peg.2586 or fig|6666666.670881.peg.441.
- ATP + Dephospho-CoA -> ADP + CoA + H+ in the cytosol_0. ATP:dephospho-CoA 3'-phosphotransferase (EC 2.7.1.24), encoded by fig|6666666.670881.peg.241.
- H2O + ACP <-> 2 H+ + Phosphopantetheine + apo-ACP in the cytosol_0. [Acyl-carrier-protein] 4'-pantetheine-phosphohydrolase (EC 3.1.4.14), no gene assigned.
- CoA + apo-ACP <-> Adenosine 3-5-bisphosphate + ACP in the cytosol_0. CoA:apo-[acyl-carrier-protein] pantetheinephosphotransferase (EC 2.7.8.-, 2.7.8.7), encoded by fig|6666666.670881.peg.1590.
- ATP + L-Cysteine + 4-phosphopantothenate -> PPi + AMP + 2 H+ + (R)-4'-Phosphopantothenoyl-L-cysteine in the cytosol_0. 4 Phosphopantothenate L cysteine ligase (EC 6.3.2.5, 6.3.2.51), encoded by fig|6666666.670881.peg.2569.
- NADP + Pantoate <-> NADPH + H+ + 2-Dehydropantoate in the cytosol_0. Pantoate NADP plus 2 oxidoreductase (EC 1.1.1.169), encoded by fig|6666666.670881.peg.1209 or fig|6666666.670881.peg.1209.
- H2O + 3-Methyl-2-oxobutanoate + 5-10-Methylenetetrahydrofolate <-> Tetrahydrofolate + 2-Dehydropantoate in the cytosol_0. 5 10 Methylenetetrahydrofolate 3 methyl 2 oxobutanoate hydroxymethyltransferase (EC 2.1.2.11), encoded by fig|6666666.670881.peg.2566 or fig|6666666.670881.peg.2027 or fig|6666666.670881.peg.1799.
- 2 Pyruvate + H+ -> CO2 + ALCTT in the cytosol_0. pyruvate:pyruvate acetaldehydetransferase (decarboxylating) (EC 2.2.1.6), no gene assigned.
- H+ + NADPH + ALCTT -> NADP + 2,3-Dihydroxy-isovalerate in the cytosol_0. 2,3-Dihydroxy-3-methylbutanoate:NADP+ oxidoreductase (isomerizing) (EC 1.1.1.86), encoded by unknown gene.
- 2,3-Dihydroxy-isovalerate -> H2O + 3-Methyl-2-oxobutanoate in the cytosol_0. 2,3-Dihydroxy-3-methylbutanoate hydro-lyase (EC 4.2.1.9), encoded by fig|6666666.670881.peg.1139.

Genes: fig|6666666.670881.peg.2569, fig|6666666.670881.peg.1139, fig|6666666.670881.peg.241, fig|6666666.670881.peg.2586, fig|6666666.670881.peg.441, fig|6666666.670881.peg.1590, fig|6666666.670881.peg.2570, fig|6666666.670881.peg.312, fig|6666666.670881.peg.1209, fig|6666666.670881.peg.2566, fig|6666666.670881.peg.2027, fig|6666666.670881.peg.1799